One subsystem of AGORA2 Porphyromonadaceae nov ERR2221378, a genome-scale metabolic model of Porphyromonadaceae nov ERR2221378, version 2.01: 8 reactions and 9 genes.
Reactions are grouped by the subsystem they have in other AGORA2 strains.

- D-Erythrose 4-phosphate + H2O + Phosphoenolpyruvate => 2-Dehydro-3-deoxy-D-arabino-heptonate 7-phosphate + phosphate in the cytoplasm. 3-deoxy-D-arabino-heptulosonate 7-phosphate synthetase (EC 4.1.2.15), encoded by unknown genes and ERR2221378.contigs.RAST.CDS.2823.
- 2-Dehydro-3-deoxy-D-arabino-heptonate 7-phosphate => 3-Dehydroquinate + phosphate in the cytoplasm. 3-dehydroquinate synthase (EC 4.2.3.4), encoded by ERR2221378.contigs.RAST.CDS.1817.
- 3-Dehydroquinate => 3-Dehydroshikimate + H2O in the cytoplasm. 3-dehydroquinate dehydratase, irreversible (EC 4.2.1.10), encoded by ERR2221378.contigs.RAST.CDS.1091.
- L-Arogenate + Oxaloacetate <=> L-aspartate + Prephenate in the cytoplasm. L-arogenate:2-oxoglutarate aminotransferase (EC 2.6.1.57), encoded by ERR2221378.contigs.RAST.CDS.2227.
- 2-Oxoglutarate + L-phenylalanine <=> L-glutamate + keto-phenylpyruvate in the cytoplasm. Phenylalanine Transaminase (EC 2.6.1.1, 2.6.1.42, 2.6.1.5, 2.6.1.57, 2.6.1.58, 2.6.1.9), encoded by (ERR2221378.contigs.RAST.CDS.2227 and ERR2221378.contigs.RAST.CDS.942) or ERR2221378.contigs.RAST.CDS.2777.
- ATP + Shikimate => ADP + H+ + Shikimate 5-phosphate in the cytoplasm. shikimate kinase (EC 2.7.1.71), encoded by ERR2221378.contigs.RAST.CDS.1816.
- Phosphoenolpyruvate + Shikimate 5-phosphate <=> 5-O-(1-Carboxyvinyl)-3-phosphoshikimate + phosphate in the cytoplasm. 3-phosphoshikimate 1-carboxyvinyltransferase (EC 2.5.1.19), encoded by ERR2221378.contigs.RAST.CDS.1815.
- 5-O-(1-Carboxyvinyl)-3-phosphoshikimate => chorismate + phosphate in the cytoplasm. chorismate synthase (EC 4.2.3.5), encoded by ERR2221378.contigs.RAST.CDS.1820.

Subsystem: Phenylalanine metabolism